Cardiolipin Biosynthesis CL(10:0/12:0/17:0/17:0) (SMP0598401)

Organism: Rattus norvegicus
Category: Metabolite Pathway / Metabolic
Propagated by homology from SMP0176567

Summary:
Cardiolipin (CL) is an important component of the inner mitochondrial membrane where it constitutes about 20% of the total lipid composition. It is essential for the optimal function of numerous enzymes that are involved in mitochondrial energy metabolism (Wikipedia). Cardiolipin biosynthesis occurs mainly in the mitochondria, but there also exists an alternative synthesis route for CDP-diacylglycerol that takes place in the endoplasmic reticulum. This second route may supplement this pathway. All membrane-localized enzymes are coloured dark green in the image. First, dihydroxyacetone phosphate (or glycerone phosphate) from glycolysis is used by the cytosolic enzyme glycerol-3-phosphate dehydrogenase [NAD(+)] to synthesize sn-glycerol 3-phosphate. Second, the mitochondrial outer membrane enzyme glycerol-3-phosphate acyltransferase esterifies an acyl-group to the sn-1 position of sn-glycerol 3-phosphate to form 1-acyl-sn-glycerol 3-phosphate (lysophosphatidic acid or LPA). Third, the enzyme 1-acyl-sn-glycerol-3-phosphate acyltransferase converts LPA into phosphatidic acid (PA or 1,2-diacyl-sn-glycerol 3-phosphate) by esterifying an acyl-group to the sn-2 position of the glycerol backbone. PA is then transferred to the inner mitochondrial membrane to continue cardiolipin synthesis. Fourth, magnesium-dependent phosphatidate cytidylyltransferase catalyzes the conversion of PA into CDP-diacylglycerol. Fifth, CDP-diacylglycerol--glycerol-3-phosphate 3-phosphatidyltransferase synthesizes phosphatidylglycerophosphate (PGP). Sixth, phosphatidylglycerophosphatase and protein-tyrosine phosphatase dephosphorylates PGP to form phosphatidylglycerol (PG). Last, cardiolipin synthase catalyzes the synthesis of cardiolipin by transferring a phosphatidyl group from a second CDP-diacylglycerol to PG. It requires a divalent metal cation cofactor.

References:
PMID 15057822, PMID 22673903, PMID 15489334, PMID 15632090